Nicotinate and nicotinamide metabolism in Stenotrophomonas acidaminiphila
Subsystem of KBase model GCF_001314305.1, a genome-scale metabolic model of Stenotrophomonas acidaminiphila. It holds 12 reactions and 12 genes.
The model file names no subsystems; reactions are grouped by the subsystem or pathway that their identifiers have in BiGG, VMH, KEGG or MetaCyc, so a group may be only a fragment of its pathway.

reaction | equation | compartment | EC | gene rule | PMID
rxn01670_c0: Nicotinamide ribonucleotide phosphohydrolase | H2O + Nicotinamide ribonucleotide -> Phosphate + N-Ribosylnicotinamide | cytosol | 3.1.3.5 | AOT14_RS11170 | -
rxn00938_c0: Nicotinamide amidohydrolase | H2O + Nicotinamide -> NH3 + Niacin | cytosol | 3.5.1.19, 3.5.1.4 | AOT14_RS16790 | -
rxn01265_c0: Nicotinate D-ribonucleotide:diphosphate phosphoribosyltransferase | PPi + Nicotinate ribonucleotide <-> PRPP + Niacin | cytosol | 2.4.2.11 | AOT14_RS14815 | -
rxn02402_c0: Nicotinate-nucleotide:pyrophosphate phosphoribosyltransferase (carboxylating) | H+ + PRPP + Quinolinate -> CO2 + PPi + Nicotinate ribonucleotide | cytosol | 2.4.2.19 | AOT14_RS06845 | -
rxn02400_c0: Nicotinate D-ribonucleotide phosphohydrolase | H2O + Nicotinate ribonucleotide -> Phosphate + Nicotinate D-ribonucleoside | cytosol | 3.1.3.5 | AOT14_RS11170 | -
rxn02155_c0: ATP:nicotinamide-nucleotide adenylyltransferase | ATP + Nicotinate ribonucleotide <-> PPi + Deamido-NAD | cytosol | 2.7.7.1, 2.7.7.18 | AOT14_RS11790 | -
rxn00190_c0: Deamido-NAD+:L-glutamine amido-ligase (AMP-forming) | H2O + ATP + L-Glutamine + Deamido-NAD -> NAD + PPi + AMP + L-Glutamate + 2 H+ | cytosol | 6.3.5.1 | AOT14_RS13565 | -
rxn00138_c0: deamido-NAD+:ammonia ligase (AMP-forming) | ATP + NH3 + Deamido-NAD -> NAD + PPi + AMP + 2 H+ | cytosol | 6.3.1.5, 6.3.5.1 | AOT14_RS13565 | -
rxn00083_c0: NADPH:NAD+ oxidoreductase (B-specific) | NAD + NADPH <-> NADH + NADP | cytosol | 1.6.1.1, 1.6.1.2, 1.6.1.3 | (AOT14_RS03895 and AOT14_RS03915) or AOT14_RS03925 | -
rxn00077_c0: ATP:NAD+ 2'-phosphotransferase | ATP + NAD <-> NADP + ADP + H+ | cytosol | 2.7.1.23 | AOT14_RS11175 | -
rxn00338_c0: L-aspartate:oxygen oxidoreductase | O2 + L-Aspartate -> H2O2 + H+ + Iminoaspartate | cytosol | 1.4.3.16 | AOT14_RS03180 | -
rxn02988_c0: glycerone phosphate:iminosuccinate alkyltransferase (cyclizing) | Glycerone-phosphate + Iminoaspartate -> 2 H2O + Phosphate + Quinolinate | cytosol | 2.5.1.72 | AOT14_RS03185 | -